Bifidobacterium_longum_subsp__infantis_ATCC_15697_=_JCM_1222_SEED_model (Waschina/gapseqEval): Ubiquinone and other terpenoid-quinone biosynthesis
Organism: Bifidobacterium longum
11 reactions and 6 genes.
The model file names no subsystems; reactions are grouped by the subsystem or pathway that their identifiers have in BiGG, VMH, KEGG or MetaCyc, so a group may be only a fragment of its pathway.

1. L-Tyrosine:2-oxoglutarate aminotransferase, EC 2.6.1.1, 2.6.1.5, 2.6.1.57
   2-Oxoglutarate + L-Tyrosine <=> L-Glutamate + p-hydroxyphenylpyruvate  (cytosol_0)
   Genes: (fig|391904.5.peg.2005 or fig|391904.5.peg.1948 or fig|391904.5.peg.2307 or fig|391904.5.peg.1452 or fig|391904.5.peg.486) or fig|391904.5.peg.1452 or (unknown gene and fig|391904.5.peg.824)

2. S adenosyl L methionine 3 all trans octaprenylbenzene 1 2 diol 2 O methyltransferase, EC 2.1.1.222
   S-Adenosyl-L-methionine + 2-Octaprenyl-6-hydroxyphenol => 2-Octaprenyl-6-methoxyphenol + H+ + S-Adenosyl-homocysteine  (cytosol_0)
   Genes: unknown gene

3. rxn03397_c0, EC 2.1.1.201
   S-Adenosyl-L-methionine + 2-Octaprenyl-6-methoxy-1,4-benzoquinone => H+ + 2-Octaprenyl-3-methyl-6-methoxy-1,4-benzoquinone + S-Adenosyl-homocysteine  (cytosol_0)
   Genes: unknown gene

4. 2 Octaprenyl 3 methyl 6 methoxy 1 4 benzoquinone NADPH2 oxygen oxidoreductase, EC 1.14.13.-
   H+ + NADPH + 2-Octaprenyl-3-methyl-6-methoxy-1,4-benzoquinone + O2 => NADP + 2-Octaprenyl-3-methyl-5-hydroxy-6-methoxy-1,4-benzoquinone + H2O  (cytosol_0)
   Genes: unknown gene

5. 3-demethylubiquinone-9 3-o-methyltransferase, EC 2.1.1.64
   2-Octaprenyl-3-methyl-5-hydroxy-6-methoxy-1,4-benzoquinone + S-Adenosyl-L-methionine => H+ + Ubiquinone-8 + S-Adenosyl-homocysteine  (cytosol_0)
   Genes: unknown gene

6. Chorismate hydroxymutase, EC 5.4.4.2, 5.4.99.6
   Chorismate => Isochorismate  (cytosol_0)
   Genes: unknown gene

7. 1R 6R 6 hydroxy 2 succinylcyclohexa 2 4 diene 1 carboxylate hydrolyase 2 succinylbenzoate forming, EC 4.2.1.113
   SHCHC => Succinylbenzoate + H2O  (cytosol_0)
   Genes: unknown gene

8. O-Succinylbenzoate:CoA ligase (AMP-forming), EC 6.2.1.26
   CoA + Succinylbenzoate + ATP => H+ + Succinylbenzoyl-CoA + AMP + PPi  (cytosol_0)
   Genes: unknown gene

9. chorismate pyruvate-lyase (4-hydroxybenzoate-forming), EC 4.1.3.40
   Chorismate => Pyruvate + 4-Hydroxybenzoate  (cytosol_0)
   Genes: unknown gene

10. all trans octaprenyl diphosphate 4 hydroxybenzoate 3 octaprenyltransferase, EC 2.5.1.-, 2.5.1.39
   4-Hydroxybenzoate + Farnesylfarnesylgeraniol => H+ + 3-Octaprenyl-4-hydroxybenzoate + PPi  (cytosol_0)
   Genes: unknown gene

11. 3 octaprenyl 4 hydroxybenzoate carboxy lyase, EC 4.1.1.-
   3-Octaprenyl-4-hydroxybenzoate + H+ => CO2 + 2-Octaprenylphenol  (cytosol_0)
   Genes: unknown gene

Genes: fig|391904.5.peg.2005, fig|391904.5.peg.1948, fig|391904.5.peg.2307, fig|391904.5.peg.1452, fig|391904.5.peg.486, fig|391904.5.peg.824